Pyruvate metabolism in Mycoplasma crocodyli (strain ATCC 51981 / MP145)
Subsystem of Path2Models BMID000000140651, a genome-scale metabolic model of Mycoplasma crocodyli (strain ATCC 51981 / MP145). It holds 20 reactions and 18 genes.
The model assigns no subsystems; reactions are grouped by the KEGG pathway of their KEGG reaction, so a group may be only a fragment of its pathway. Arrows are two-way because the pipeline did not curate directions.

- CoA + acetyl phosphate(2-) ⇌ acetyl-CoA(4-) + phosphate in the intracellular. acetyl-CoA:phosphate acetyltransferase (EC 2.3.1.8), encoded by MCRO_0529 or MetaCyc_GI47_519_MONOMER. KEGG R00230.
- dihydrolipoylprotein + acetyl-CoA(4-) ⇌ CoA + [Dihydrolipoyllysine-residue acetyltransferase] S-acetyldihydrolipoyllysine in the intracellular. acetyl-CoA:enzyme N6-(dihydrolipoyl)lysine S-acetyltransferase (EC 2.3.1.12), encoded by MCRO_0412 or MCRO_0410 or MCRO_0411 or MCRO_0413. KEGG R02569.
- H(+) + [Dihydrolipoyllysine-residue acetyltransferase] S-acetyldihydrolipoyllysine + Thiamine diphosphate ⇌ 2-Hydroxyethyl-ThPP + Enzyme N6-(lipoyl)lysine in the intracellular. R03270 (EC 1.2.4.1), encoded by MCRO_0410 or MCRO_0411 or MCRO_0412 or MCRO_0413. KEGG R03270.
- H(+) + H(+) + pyruvate + Thiamine diphosphate ⇌ CO(2) + 2-Hydroxyethyl-ThPP in the intracellular. pyruvate:thiamin diphosphate acetaldehydetransferase (decarboxylating) (EC 1.2.4.1, 2.2.1.6, 4.1.1.1), encoded by MCRO_0410 or MCRO_0411 or MCRO_0412 or MCRO_0413 or MetaCyc_GI47_402_MONOMER or MetaCyc_GI47_403_MONOMER. KEGG R00014.
- H(+) + CO(2) + reduced ferredoxin + acetyl-CoA(4-) ⇌ CoA + oxidized ferredoxin + pyruvate in the intracellular. pyruvate:ferredoxin 2-oxidoreductase (CoA-acetylating) (EC 1.2.7.-, 1.2.7.1), encoded by MCRO_0410 or MCRO_0411 or MCRO_0412 or MCRO_0413. KEGG R01196.
- pyruvate + ATP ⇌ H(+) + ADP + phosphoenolpyruvate in the intracellular. ATP:pyruvate 2-O-phosphotransferase (EC 2.7.1.40), encoded by MCRO_0524 or MetaCyc_GI47_514_MONOMER. KEGG R00200.
- pyruvate + ribonucleoside triphosphate ⇌ ribonucleoside diphosphate + phosphoenolpyruvate in the intracellular. NTP:pyruvate O2-phosphotransferase (EC 2.7.1.40), encoded by MCRO_0524. KEGG R02320.
- H2O + pyruvate + ATP ⇌ 2 H(+) + AMP + phosphoenolpyruvate + phosphate in the intracellular. ATP:pyruvate,water phosphotransferase (EC 2.7.9.2), encoded by MCRO_0524. KEGG R00199.
- H(+) + NADH(2-) + pyruvate ⇌ (R)-lactate + NAD(+) in the intracellular. (R)-Lactate:NAD+ oxidoreductase (EC 1.1.1.28), encoded by MCRO_0586 or MCRO_0651 or MetaCyc_GI47_575_MONOMER or MetaCyc_GI47_639_MONOMER. KEGG R00704.
- H2O + NAD(+) + (R)-lactaldehyde ⇌ 2 H(+) + NADH(2-) + (R)-lactate in the intracellular. (R)-Lactaldehyde:NAD+ 2-oxidoreductase (EC 1.2.1.21, 1.2.1.23), no gene assigned. KEGG R01735.
- H2O + acetaldehyde + NAD(+) ⇌ 2 H(+) + NADH(2-) + acetate in the intracellular. Acetaldehyde:NAD+ oxidoreductase (EC 1.17.1.4, 1.2.1.18, 1.2.1.19, 1.2.1.21, 1.2.1.22, 1.2.1.24, 1.2.1.28, 1.2.1.3, 1.2.1.31, 1.2.1.32, 1.2.1.36, 1.2.1.39, 1.2.1.41, 1.2.1.46, 1.2.1.47, 1.2.1.48, 1.2.1.5, 1.2.1.69, 1.2.1.8, 1.5.1.12), encoded by MCRO_0539 or MetaCyc_GI47_528_MONOMER. KEGG R00710.
- acetyl phosphate(2-) + ADP ⇌ acetate + ATP in the intracellular. ATP:acetate phosphotransferase (EC 2.7.2.1, 2.7.2.15), encoded by MCRO_0528 or MetaCyc_GI47_518_MONOMER. KEGG R00315.
- H2O + NADP(+) + acetaldehyde ⇌ 2 H(+) + acetate + NADPH in the intracellular. Acetaldehyde:NADP+ oxidoreductase (EC 1.2.1.3, 1.2.1.4, 1.2.1.5), encoded by MCRO_0539. KEGG R00711.
- acetyl phosphate(2-) + phosphate ⇌ diphosphate(3-) + acetate in the intracellular. diphosphate:acetate phosphotransferase (EC 2.7.2.12), encoded by MCRO_0528. KEGG R00320.
- H(+) + NADH(2-) + Enzyme N6-(lipoyl)lysine ⇌ dihydrolipoylprotein + NAD(+) in the intracellular. enzyme N6-(dihydrolipoyl)lysine:NAD+ oxidoreductase (EC 1.8.1.4), encoded by MCRO_0413 or MCRO_0410 or MCRO_0411 or MCRO_0412. KEGG R07618.
- H(+) + NADH(2-) + acetyl-CoA(4-) ⇌ CoA + acetaldehyde + NAD(+) in the intracellular. acetaldehyde:NAD+ oxidoreductase (CoA-acetylating) (EC 1.2.1.10), encoded by MetaCyc_GI47_528_MONOMER. KEGG R00228.
- H(+) + NADH(2-) + oxaloacetate ⇌ NAD(+) + (S)-malate in the intracellular. (S)-malate:NAD+ oxidoreductase (EC 1.1.1.299, 1.1.1.37, 1.1.1.38), no gene assigned. KEGG R00342.
- H2O + fumarate(2-) ⇌ (S)-malate in the intracellular. (S)-malate hydro-lyase (fumarate-forming) (EC 4.2.1.2), no gene assigned. KEGG R01082.
- H(+) + NADH(2-) + pyruvate ⇌ (S)-lactate + NAD(+) in the intracellular. (S)-Lactate:NAD+ oxidoreductase (EC 1.1.1.27), no gene assigned. KEGG R00703.
- CoA + pyruvate ⇌ acetyl-CoA(4-) + formate in the intracellular. Acetyl-CoA:formate C-acetyltransferase (EC 1.97.1.4, 2.3.1.54), encoded by MCRO_0410 or MCRO_0411 or MCRO_0412 or MCRO_0413. KEGG R00212.